A KEGG organism pathway
Organism: Pandoraea pnomenusa 3kgm (Prokaryotes > Bacteria > Betaproteobacteria > Pandoraea)
Derived from the reference map by orthology, which does not show that the pathway is active here.

Genes:
  U875_15555: heat shock protein 90 [K04079]
  U875_11770: hypothetical protein [K13993]

Name of this pathway: Protein processing in endoplasmic reticulum - Pandoraea pnomenusa 3kgm
KEGG pathway ppk04141
Class: Genetic Information Processing > Folding, sorting and degradation
